Penicillin and cephalosporin biosynthesis in Acinetobacter baumannii (strain AB0057)
Subsystem of Path2Models BMID000000141096, a genome-scale metabolic model of Acinetobacter baumannii (strain AB0057). It holds 2 reactions and 7 genes.
The model assigns no subsystems; reactions are grouped by the KEGG pathway of their KEGG reaction, so a group may be only a fragment of its pathway. Arrows are two-way because the pipeline did not curate directions.

1. Penicillin amidohydrolase (MNXR56509_i), EC 3.5.1.11
   H2O + penicillin <-> 6-aminopenicillanic acid zwitterion + fatty acid anion  (intracellular)
   Genes: AB57_2186 or MetaCyc_GHQY_2183_MONOMER
   KEGG R02170

2. Penicillin hydrolase (MNXR60099_i), EC 3.5.2.6
   H2O + penicillin <-> penicilloic acid  (intracellular)
   Genes: AB57_0009 or AB57_0283 or AB57_0551 or AB57_1757 or AB57_2796
   KEGG R06363

Genes: AB57_2186, MetaCyc_GHQY_2183_MONOMER, AB57_0009, AB57_0283, AB57_0551, AB57_1757, AB57_2796